One subsystem of Eggerthella lenta DSM 2243 (maitevs/proyecto_redes), a genome-scale metabolic model of Eggerthella lenta DSM 2243: 3 reactions and 1 gene.
The model file names no subsystems; reactions are grouped by the subsystem or pathway that their identifiers have in BiGG, VMH, KEGG or MetaCyc, so a group may be only a fragment of its pathway.

reaction | equation | compartment | EC | gene rule | PMID
GTP 7, 8-8, 9-Dihydrolase | GTP + H2O → Formamidopyrimidine nucleoside triphosphate | cytosol | 3.5.4.16 | g_1738_peg_440 | -
2-Amino-4-Hydroxy-6- (Erythro-1, 2, 3-Trihydroxypropyl) Dihydropteridine Triphosphate 7, 8-8, 9-Dihydrolase | 7,8-dihydroneopterin 3-triphosphate(4-) + H2O → 2,5-Diamino-6-(5-triphosphoryl-3,4-trihydroxy-2-oxopentyl)- amino-4-oxopyrimidine | cytosol | 3.5.4.16 | g_1738_peg_440 | -
GTP 7, 8-8, 9-Dihydrolase | 2,5-Diaminopyrimidine nucleoside triphosphate → 2,5-Diamino-6-(5-triphosphoryl-3,4-trihydroxy-2-oxopentyl)- amino-4-oxopyrimidine | cytosol | 3.5.4.16 | g_1738_peg_440 | -

Subsystem: TETRAHYDROBIOPTERIN METABOLISM